Fatty acid synthesis in Bacteroides sp.
Subsystem of Bacteroides sp. 2_1_33B (cgj-tang/MAMBO_MCMC_run), a genome-scale metabolic model of Bacteroides sp.. It holds 79 reactions and 14 genes.
The model file names no subsystems; reactions are grouped by the subsystem or pathway that their identifiers have in BiGG, VMH, KEGG or MetaCyc, so a group may be only a fragment of its pathway.

1. 2-methylpropionyl-ACPmalonyl-[acyl-carrier-protein] C-acyltransferase (decarboxylating), EC 2.3.1.41
   2-methylpropionyl-ACP,isobutyryl-ACP + H+ + Malonyl-[acyl-carrier protein] → 4-methyl-3-oxo-pentanoyl-ACP + acyl carrier protein + CO2  (cytosol)
   Genes: (0000000.0.peg.1203 and 0000000.0.peg.3695) or (0000000.0.peg.2380 and 0000000.0.peg.3695) or (0000000.0.peg.3020 and 0000000.0.peg.3695)

2. 4-methyl-3-oxo-pentanoyl-ACPNADP+ oxidoreductase, EC 1.1.1.100
   4-methyl-3-oxo-pentanoyl-ACP + H+ + NADPH ⇌ 4-methyl-3-hydroxy-pentanoyl-ACP + NADP+  (cytosol)
   Genes: 0000000.0.peg.1204 or 0000000.0.peg.2379

3. 4-methyl-3-hydroxy-pentanoyl-ACP hydro-lyase, EC 4.2.1.59
   4-methyl-3-hydroxy-pentanoyl-ACP → 4-methyl-trans-pent-2-enoyl-ACP + H2O  (cytosol)
   Genes: 0000000.0.peg.2684

4. 4-methyl-trans-pent-2-enoyl-ACPNAD+ oxidoreductase (A-specific), EC 1.3.1.9
   4-methyl-trans-pent-2-enoyl-ACP + H+ + NADH → 4-methyl-pentanoyl-ACP + NAD+  (cytosol)
   Genes: 0000000.0.peg.2013

5. 4-methyl-pentanoyl-ACPmalonyl-[acyl-carrier-protein] C-acyltransferase (decarboxylating), EC 2.3.1.41
   4-methyl-pentanoyl-ACP + H+ + Malonyl-[acyl-carrier protein] → 6-methyl-3-oxo-heptanoyl-ACP + acyl carrier protein + CO2  (cytosol)
   Genes: (0000000.0.peg.1203 and 0000000.0.peg.3695) or (0000000.0.peg.2380 and 0000000.0.peg.3695) or (0000000.0.peg.3020 and 0000000.0.peg.3695)

6. 6-methyl-3-oxo-heptanoyl-ACPNADP+ oxidoreductase, EC 1.1.1.100
   6-methyl-3-oxo-heptanoyl-ACP + H+ + NADPH ⇌ 6-methyl-3-hydroxy-heptanoyl-ACP + NADP+  (cytosol)
   Genes: 0000000.0.peg.1204 or 0000000.0.peg.2379

7. 6-methyl-3-hydroxy-heptanoyl-ACP hydro-lyase, EC 4.2.1.59
   6-methyl-3-hydroxy-heptanoyl-ACP → 6-methyl-trans-hept-2-enoyl-ACP + H2O  (cytosol)
   Genes: 0000000.0.peg.2684

8. 6-methyl-trans-hept-2-enoyl-ACPNAD+ oxidoreductase (A-specific), EC 1.3.1.9
   6-methyl-trans-hept-2-enoyl-ACP + H+ + NADH → 6-methyl-heptanoyl-ACP + NAD+  (cytosol)
   Genes: 0000000.0.peg.2013

9. 6-methyl-heptanoyl-ACPmalonyl-[acyl-carrier-protein] C-acyltransferase (decarboxylating), EC 2.3.1.41
   6-methyl-heptanoyl-ACP + H+ + Malonyl-[acyl-carrier protein] → 8-methyl-3-oxo-nonanoyl-ACP + acyl carrier protein + CO2  (cytosol)
   Genes: (0000000.0.peg.1203 and 0000000.0.peg.3695) or (0000000.0.peg.2380 and 0000000.0.peg.3695) or (0000000.0.peg.3020 and 0000000.0.peg.3695)

10. 8-methyl-3-oxo-nonanoyl-ACPNADP+ oxidoreductase, EC 1.1.1.100
   8-methyl-3-oxo-nonanoyl-ACP + H+ + NADPH ⇌ 8-methyl-3-hydroxy-nonanoyl-ACP + NADP+  (cytosol)
   Genes: 0000000.0.peg.1204 or 0000000.0.peg.2379

11. 8-methyl-3-hydroxy-nonanoyl-ACP hydro-lyase, EC 4.2.1.59
   8-methyl-3-hydroxy-nonanoyl-ACP → 8-methyl-trans-non-2-enoyl-ACP + H2O  (cytosol)
   Genes: 0000000.0.peg.2684

12. 8-methyl-trans-non-2-enoyl-ACPNAD+ oxidoreductase (A-specific), EC 1.3.1.9
   8-methyl-trans-non-2-enoyl-ACP + H+ + NADH → 8-methyl-nonanoyl-ACP + NAD+  (cytosol)
   Genes: 0000000.0.peg.2013

13. 8-methyl-nonanoyl-ACPmalonyl-[acyl-carrier-protein] C-acyltransferase (decarboxylating), EC 2.3.1.41
   8-methyl-nonanoyl-ACP + H+ + Malonyl-[acyl-carrier protein] → 10-methyl-3-oxo-undecanoyl-ACP + acyl carrier protein + CO2  (cytosol)
   Genes: (0000000.0.peg.1203 and 0000000.0.peg.3695) or (0000000.0.peg.2380 and 0000000.0.peg.3695) or (0000000.0.peg.3020 and 0000000.0.peg.3695)

14. 10-methyl-3-oxo-undecanoyl-ACPNADP+ oxidoreductase, EC 1.1.1.100
   10-methyl-3-oxo-undecanoyl-ACP + H+ + NADPH ⇌ 10-methyl-3-hydroxy-undecanoyl-ACP + NADP+  (cytosol)
   Genes: 0000000.0.peg.1204 or 0000000.0.peg.2379

15. 10-methyl-3-hydroxy-undecanoyl-ACP hydro-lyase, EC 4.2.1.59
   10-methyl-3-hydroxy-undecanoyl-ACP → 10-methyl-trans-undec-2-enoyl-ACP + H2O  (cytosol)
   Genes: 0000000.0.peg.2684

16. 10-methyl-trans-undec-2-enoyl-ACPNAD+ oxidoreductase (A-specific), EC 1.3.1.9
   10-methyl-trans-undec-2-enoyl-ACP + H+ + NADH → 10-methyl-undecanoyl-ACP + NAD+  (cytosol)
   Genes: 0000000.0.peg.2013

17. 10-methyl-undecanoyl-ACPmalonyl-[acyl-carrier-protein] C-acyltransferase (decarboxylating), EC 2.3.1.41
   10-methyl-undecanoyl-ACP + H+ + Malonyl-[acyl-carrier protein] → 12-methyl-3-oxo-tridecanoyl-ACP + acyl carrier protein + CO2  (cytosol)
   Genes: (0000000.0.peg.1203 and 0000000.0.peg.3695) or (0000000.0.peg.2380 and 0000000.0.peg.3695) or (0000000.0.peg.3020 and 0000000.0.peg.3695)

18. 12-methyl-3-oxo-tridecanoyl-ACPNADP+ oxidoreductase, EC 1.1.1.100
   12-methyl-3-oxo-tridecanoyl-ACP + H+ + NADPH ⇌ 12-methyl-3-hydroxy-tridecanoyl-ACP + NADP+  (cytosol)
   Genes: 0000000.0.peg.1204 or 0000000.0.peg.2379

19. 12-methyl-3-hydroxy-tridecanoyl-ACP hydro-lyase, EC 4.2.1.59
   12-methyl-3-hydroxy-tridecanoyl-ACP → 12-methyl-trans-tridec-2-enoyl-ACP + H2O  (cytosol)
   Genes: 0000000.0.peg.2684

20. 12-methyl-trans-tridec-2-enoyl-ACPNAD+ oxidoreductase (A-specific), EC 1.3.1.9
   12-methyl-trans-tridec-2-enoyl-ACP + H+ + NADH → 12-methyl-tridecanoyl-ACP + NAD+  (cytosol)
   Genes: 0000000.0.peg.2013

21. 12-methyl-tridecanoyl-ACPmalonyl-[acyl-carrier-protein] C-acyltransferase (decarboxylating), EC 2.3.1.41
   12-methyl-tridecanoyl-ACP + H+ + Malonyl-[acyl-carrier protein] → 14-methyl-3-oxo-pentadecanoyl-ACP + acyl carrier protein + CO2  (cytosol)
   Genes: (0000000.0.peg.1203 and 0000000.0.peg.3695) or (0000000.0.peg.2380 and 0000000.0.peg.3695) or (0000000.0.peg.3020 and 0000000.0.peg.3695)

22. 14-methyl-3-oxo-pentadecanoyl-ACPNADP+ oxidoreductase, EC 1.1.1.100
   14-methyl-3-oxo-pentadecanoyl-ACP + H+ + NADPH ⇌ 14-methyl-3-hydroxy-pentadecanoyl-ACP + NADP+  (cytosol)
   Genes: 0000000.0.peg.1204 or 0000000.0.peg.2379

23. 14-methyl-3-hydroxy-pentadecanoyl-ACP hydro-lyase, EC 4.2.1.59
   14-methyl-3-hydroxy-pentadecanoyl-ACP → 14-methyl-trans-pentadec-2-enoyl-ACP + H2O  (cytosol)
   Genes: 0000000.0.peg.2684

24. 14-methyl-trans-pentadec-2-enoyl-ACPNAD+ oxidoreductase (A-specific), EC 1.3.1.9
   14-methyl-trans-pentadec-2-enoyl-ACP + H+ + NADH → 14-methyl-pentadecanoyl-ACP + NAD+  (cytosol)
   Genes: 0000000.0.peg.2013

25. 3-methylbutanoyl-ACPmalonyl-[acyl-carrier-protein] C-acyltransferase (decarboxylating), EC 2.3.1.41
   3-methylbutanoyl-ACP,isovaleryl-ACP + H+ + Malonyl-[acyl-carrier protein] → 5-methyl-3-oxo-hexanoyl-ACP + acyl carrier protein + CO2  (cytosol)
   Genes: (0000000.0.peg.1203 and 0000000.0.peg.3695) or (0000000.0.peg.2380 and 0000000.0.peg.3695) or (0000000.0.peg.3020 and 0000000.0.peg.3695)

26. 5-methyl-3-oxo-hexanoyl-ACPNADP+ oxidoreductase, EC 1.1.1.100
   5-methyl-3-oxo-hexanoyl-ACP + H+ + NADPH ⇌ 5-methyl-3-hydroxy-hexanoyl-ACP + NADP+  (cytosol)
   Genes: 0000000.0.peg.1204 or 0000000.0.peg.2379

27. 5-methyl-3-hydroxy-hexanoyl-ACP hydro-lyase, EC 4.2.1.59
   5-methyl-3-hydroxy-hexanoyl-ACP → 5-methyl-trans-hex-2-enoyl-ACP + H2O  (cytosol)
   Genes: 0000000.0.peg.2684

28. 5-methyl-trans-hex-2-enoyl-ACPNAD+ oxidoreductase (A-specific), EC 1.3.1.9
   5-methyl-trans-hex-2-enoyl-ACP + H+ + NADH → 5-methyl-hexanoyl-ACP + NAD+  (cytosol)
   Genes: 0000000.0.peg.2013

29. 5-methyl-hexanoyl-ACPmalonyl-[acyl-carrier-protein] C-acyltransferase (decarboxylating), EC 2.3.1.41
   5-methyl-hexanoyl-ACP + H+ + Malonyl-[acyl-carrier protein] → 7-methyl-3-oxo-octanoyl-ACP + acyl carrier protein + CO2  (cytosol)
   Genes: (0000000.0.peg.1203 and 0000000.0.peg.3695) or (0000000.0.peg.2380 and 0000000.0.peg.3695) or (0000000.0.peg.3020 and 0000000.0.peg.3695)

30. 7-methyl-3-oxo-octanoyl-ACPNADP+ oxidoreductase, EC 1.1.1.100
   7-methyl-3-oxo-octanoyl-ACP + H+ + NADPH ⇌ 7-methyl-3-hydroxy-octanoyl-ACP + NADP+  (cytosol)
   Genes: 0000000.0.peg.1204 or 0000000.0.peg.2379

31. 7-methyl-3-hydroxy-octanoyl-ACP hydro-lyase, EC 4.2.1.59
   7-methyl-3-hydroxy-octanoyl-ACP → 7-methyl-trans-oct-2-enoyl-ACP + H2O  (cytosol)
   Genes: 0000000.0.peg.2684

32. 7-methyl-trans-oct-2-enoyl-ACPNAD+ oxidoreductase (A-specific), EC 1.3.1.9
   7-methyl-trans-oct-2-enoyl-ACP + H+ + NADH → 7-methyl-octanoyl-ACP + NAD+  (cytosol)
   Genes: 0000000.0.peg.2013

33. 7-methyl-octanoyl-ACPmalonyl-[acyl-carrier-protein] C-acyltransferase (decarboxylating), EC 2.3.1.41
   7-methyl-octanoyl-ACP + H+ + Malonyl-[acyl-carrier protein] → 9-methyl-3-oxo-decanoyl-ACP + acyl carrier protein + CO2  (cytosol)
   Genes: (0000000.0.peg.1203 and 0000000.0.peg.3695) or (0000000.0.peg.2380 and 0000000.0.peg.3695) or (0000000.0.peg.3020 and 0000000.0.peg.3695)

34. 9-methyl-3-oxo-decanoyl-ACPNADP+ oxidoreductase, EC 1.1.1.100
   9-methyl-3-oxo-decanoyl-ACP + H+ + NADPH ⇌ 9-methyl-3-hydroxy-decanoyl-ACP + NADP+  (cytosol)
   Genes: 0000000.0.peg.1204 or 0000000.0.peg.2379

35. 9-methyl-3-hydroxy-decanoyl-ACP hydro-lyase, EC 4.2.1.59
   9-methyl-3-hydroxy-decanoyl-ACP → 9-methyl-trans-dec-2-enoyl-ACP + H2O  (cytosol)
   Genes: 0000000.0.peg.2684

36. 9-methyl-trans-dec-2-enoyl-ACPNAD+ oxidoreductase (A-specific), EC 1.3.1.9
   9-methyl-trans-dec-2-enoyl-ACP + H+ + NADH → 9-methyl-decanoyl-ACP + NAD+  (cytosol)
   Genes: 0000000.0.peg.2013

37. 9-methyl-decanoyl-ACPmalonyl-[acyl-carrier-protein] C-acyltransferase (decarboxylating), EC 2.3.1.41
   9-methyl-decanoyl-ACP + H+ + Malonyl-[acyl-carrier protein] → 11-methyl-3-oxo-dodecanoyl-ACP + acyl carrier protein + CO2  (cytosol)
   Genes: (0000000.0.peg.1203 and 0000000.0.peg.3695) or (0000000.0.peg.2380 and 0000000.0.peg.3695) or (0000000.0.peg.3020 and 0000000.0.peg.3695)

38. 11-methyl-3-oxo-dodecanoyl-ACPNADP+ oxidoreductase, EC 1.1.1.100
   11-methyl-3-oxo-dodecanoyl-ACP + H+ + NADPH ⇌ 11-methyl-3-hydroxy-dodecanoyl-ACP + NADP+  (cytosol)
   Genes: 0000000.0.peg.1204 or 0000000.0.peg.2379

39. 11-methyl-3-hydroxy-dodecanoyl-ACP hydro-lyase, EC 4.2.1.59
   11-methyl-3-hydroxy-dodecanoyl-ACP → 11-methyl-trans-dodec-2-enoyl-ACP + H2O  (cytosol)
   Genes: 0000000.0.peg.2684

40. 11-methyl-trans-dodec-2-enoyl-ACPNAD+ oxidoreductase (A-specific), EC 1.3.1.9
   11-methyl-trans-dodec-2-enoyl-ACP + H+ + NADH → 11-methyl-dodecanoyl-ACP + NAD+  (cytosol)
   Genes: 0000000.0.peg.2013

41. 11-methyl-dodecanoyl-ACPmalonyl-[acyl-carrier-protein] C-acyltransferase (decarboxylating), EC 2.3.1.41
   11-methyl-dodecanoyl-ACP + H+ + Malonyl-[acyl-carrier protein] → 13-methyl-3-oxo-tetra-decanoyl-ACP + acyl carrier protein + CO2  (cytosol)
   Genes: (0000000.0.peg.1203 and 0000000.0.peg.3695) or (0000000.0.peg.2380 and 0000000.0.peg.3695) or (0000000.0.peg.3020 and 0000000.0.peg.3695)

42. 13-methyl-3-oxo-tetra-decanoyl-ACPNADP+ oxidoreductase, EC 1.1.1.100
   13-methyl-3-oxo-tetra-decanoyl-ACP + H+ + NADPH ⇌ 13-methyl-3-hydroxy-tetra-decanoyl-ACP + NADP+  (cytosol)
   Genes: 0000000.0.peg.1204 or 0000000.0.peg.2379

43. 13-methyl-3-hydroxy-tetra-decanoyl-ACP hydro-lyase, EC 4.2.1.59
   13-methyl-3-hydroxy-tetra-decanoyl-ACP → 13-methyl-trans-tetra-dec-2-enoyl-ACP + H2O  (cytosol)
   Genes: 0000000.0.peg.2684

44. 13-methyl-trans-tetra-dec-2-enoyl-ACPNAD+ oxidoreductase (A-specific), EC 1.3.1.9
   13-methyl-trans-tetra-dec-2-enoyl-ACP + H+ + NADH → 13-methyl-tetra-decanoyl-ACP + NAD+  (cytosol)
   Genes: 0000000.0.peg.2013

45. 13-methyl-tetra-decanoyl-ACPmalonyl-[acyl-carrier-protein] C-acyltransferase (decarboxylating), EC 2.3.1.41
   13-methyl-tetra-decanoyl-ACP + H+ + Malonyl-[acyl-carrier protein] → 15-methyl-3-oxo-hexa-decanoyl-ACP + acyl carrier protein + CO2  (cytosol)
   Genes: (0000000.0.peg.1203 and 0000000.0.peg.3695) or (0000000.0.peg.2380 and 0000000.0.peg.3695) or (0000000.0.peg.3020 and 0000000.0.peg.3695)

46. 15-methyl-3-oxo-hexa-decanoyl-ACPNADP+ oxidoreductase, EC 1.1.1.100
   15-methyl-3-oxo-hexa-decanoyl-ACP + H+ + NADPH ⇌ 15-methyl-3-hydroxy-hexa-decanoyl-ACP + NADP+  (cytosol)
   Genes: 0000000.0.peg.1204 or 0000000.0.peg.2379

47. 15-methyl-3-hydroxy-hexa-decanoyl-ACP hydro-lyase, EC 4.2.1.59
   15-methyl-3-hydroxy-hexa-decanoyl-ACP → 15-methyl-trans-hexa-dec-2-enoyl-ACP + H2O  (cytosol)
   Genes: 0000000.0.peg.2684

48. 15-methyl-trans-hexa-dec-2-enoyl-ACPNAD+ oxidoreductase (A-specific), EC 1.3.1.9
   15-methyl-trans-hexa-dec-2-enoyl-ACP + H+ + NADH → 15-methyl-hexa-decanoyl-ACP + NAD+  (cytosol)
   Genes: 0000000.0.peg.2013

49. 4-methyl-3-oxo-hexanoyl-ACPmalonyl-[acyl-carrier-protein] C-acyltransferase (decarboxylating), EC 2.3.1.41
   2-methylbutanoyl-ACP,2-methylbutyryl-ACP + H+ + Malonyl-[acyl-carrier protein] → 4-methyl-3-oxo-hexanoyl-ACP + acyl carrier protein + CO2  (cytosol)
   Genes: (0000000.0.peg.1203 and 0000000.0.peg.3695) or (0000000.0.peg.2380 and 0000000.0.peg.3695) or (0000000.0.peg.3020 and 0000000.0.peg.3695)

50. 4-methyl-3-oxo-hexanoyl-ACPNADP+ oxidoreductase, EC 1.1.1.100
   4-methyl-3-oxo-hexanoyl-ACP + H+ + NADPH ⇌ 4-methyl-3-hydroxy-hexanoyl-ACP + NADP+  (cytosol)
   Genes: 0000000.0.peg.1204 or 0000000.0.peg.2379

51. 4-methyl-3-hydroxy-hexanoyl-ACP hydro-lyase, EC 4.2.1.59
   4-methyl-3-hydroxy-hexanoyl-ACP → 4-methyl-trans-hex-2-enoyl-ACP + H2O  (cytosol)
   Genes: 0000000.0.peg.2684

52. 4-methyl-trans-hex-2-enoyl-ACPNAD+ oxidoreductase (A-specific), EC 1.3.1.9
   4-methyl-trans-hex-2-enoyl-ACP + H+ + NADH → 4-methyl-hexanoyl-ACP + NAD+  (cytosol)
   Genes: 0000000.0.peg.2013

53. 4-methyl-hexanoyl-ACPmalonyl-[acyl-carrier-protein] C-acyltransferase (decarboxylating), EC 2.3.1.41
   4-methyl-hexanoyl-ACP + H+ + Malonyl-[acyl-carrier protein] → 6-methyl-3-oxo-octanoyl-ACP + acyl carrier protein + CO2  (cytosol)
   Genes: (0000000.0.peg.1203 and 0000000.0.peg.3695) or (0000000.0.peg.2380 and 0000000.0.peg.3695) or (0000000.0.peg.3020 and 0000000.0.peg.3695)

54. 6-methyl-3-oxo-octanoyl-ACPNADP+ oxidoreductase, EC 1.1.1.100
   6-methyl-3-oxo-octanoyl-ACP + H+ + NADPH ⇌ 6-methyl-3-hydroxy-octanoyl-ACP + NADP+  (cytosol)
   Genes: 0000000.0.peg.1204 or 0000000.0.peg.2379

55. 6-methyl-3-hydroxy-octanoyl-ACP hydro-lyase, EC 4.2.1.59
   6-methyl-3-hydroxy-octanoyl-ACP → 6-methyl-trans-oct-2-enoyl-ACP + H2O  (cytosol)
   Genes: 0000000.0.peg.2684

56. 6-methyl-trans-oct-2-enoyl-ACPNAD+ oxidoreductase (A-specific), EC 1.3.1.9
   6-methyl-trans-oct-2-enoyl-ACP + H+ + NADH → 6-methyl-octanoyl-ACP + NAD+  (cytosol)
   Genes: 0000000.0.peg.2013

57. 6-methyl-octanoyl-ACPmalonyl-[acyl-carrier-protein] C-acyltransferase (decarboxylating), EC 2.3.1.41
   6-methyl-octanoyl-ACP + H+ + Malonyl-[acyl-carrier protein] → 8-methyl-3-oxo-decanoyl-ACP + acyl carrier protein + CO2  (cytosol)
   Genes: (0000000.0.peg.1203 and 0000000.0.peg.3695) or (0000000.0.peg.2380 and 0000000.0.peg.3695) or (0000000.0.peg.3020 and 0000000.0.peg.3695)

58. 8-methyl-3-oxo-decanoyl-ACPNADP+ oxidoreductase, EC 1.1.1.100
   8-methyl-3-oxo-decanoyl-ACP + H+ + NADPH ⇌ 8-methyl-3-hydroxy-decanoyl-ACP + NADP+  (cytosol)
   Genes: 0000000.0.peg.1204 or 0000000.0.peg.2379

59. 8-methyl-3-hydroxy-decanoyl-ACP hydro-lyase, EC 4.2.1.59
   8-methyl-3-hydroxy-decanoyl-ACP → 8-methyl-trans-dec-2-enoyl-ACP + H2O  (cytosol)
   Genes: 0000000.0.peg.2684

60. 8-methyl-trans-dec-2-enoyl-ACPNAD+ oxidoreductase (A-specific), EC 1.3.1.9
   8-methyl-trans-dec-2-enoyl-ACP + H+ + NADH → 8-methyl-decanoyl-ACP + NAD+  (cytosol)
   Genes: 0000000.0.peg.2013

61. 8-methyl-decanoyl-ACPmalonyl-[acyl-carrier-protein] C-acyltransferase (decarboxylating), EC 2.3.1.41
   8-methyl-decanoyl-ACP + H+ + Malonyl-[acyl-carrier protein] → 10-methyl-3-oxo-dodecanoyl-ACP + acyl carrier protein + CO2  (cytosol)
   Genes: (0000000.0.peg.1203 and 0000000.0.peg.3695) or (0000000.0.peg.2380 and 0000000.0.peg.3695) or (0000000.0.peg.3020 and 0000000.0.peg.3695)

62. 10-methyl-3-oxo-dodecanoyl-ACPNADP+ oxidoreductase, EC 1.1.1.100
   10-methyl-3-oxo-dodecanoyl-ACP + H+ + NADPH ⇌ 10-methyl-3-hydroxy-dodecanoyl-ACP + NADP+  (cytosol)
   Genes: 0000000.0.peg.1204 or 0000000.0.peg.2379

63. 10-methyl-3-hydroxy-dodecanoyl-ACP hydro-lyase, EC 4.2.1.59
   10-methyl-3-hydroxy-dodecanoyl-ACP → 10-methyl-trans-dodec-2-enoyl-ACP + H2O  (cytosol)
   Genes: 0000000.0.peg.2684

64. 10-methyl-trans-dodec-2-enoyl-ACPNAD+ oxidoreductase (A-specific), EC 1.3.1.9
   10-methyl-trans-dodec-2-enoyl-ACP + H+ + NADH → 10-methyl-dodecanoyl-ACP + NAD+  (cytosol)
   Genes: 0000000.0.peg.2013

65. 10-methyl-dodecanoyl-ACPmalonyl-[acyl-carrier-protein] C-acyltransferase (decarboxylating), EC 2.3.1.41
   10-methyl-dodecanoyl-ACP + H+ + Malonyl-[acyl-carrier protein] → 12-methyl-3-oxo-tetra-decanoyl-ACP + acyl carrier protein + CO2  (cytosol)
   Genes: (0000000.0.peg.1203 and 0000000.0.peg.3695) or (0000000.0.peg.2380 and 0000000.0.peg.3695) or (0000000.0.peg.3020 and 0000000.0.peg.3695)

66. 12-methyl-3-oxo-tetra-decanoyl-ACPNADP+ oxidoreductase, EC 1.1.1.100
   12-methyl-3-oxo-tetra-decanoyl-ACP + H+ + NADPH ⇌ 12-methyl-3-hydroxy-tetra-decanoyl-ACP + NADP+  (cytosol)
   Genes: 0000000.0.peg.1204 or 0000000.0.peg.2379

67. 12-methyl-3-hydroxy-tetra-decanoyl-ACP hydro-lyase, EC 4.2.1.59
   12-methyl-3-hydroxy-tetra-decanoyl-ACP → 12-methyl-trans-tetra-dec-2-enoyl-ACP + H2O  (cytosol)
   Genes: 0000000.0.peg.2684

68. 12-methyl-trans-tetra-dec-2-enoyl-ACPNAD+ oxidoreductase (A-specific), EC 1.3.1.9
   12-methyl-trans-tetra-dec-2-enoyl-ACP + H+ + NADH → 12-methyl-tetra-decanoyl-ACP + NAD+  (cytosol)
   Genes: 0000000.0.peg.2013

69. 12-methyl-tetra-decanoyl-ACPmalonyl-[acyl-carrier-protein] C-acyltransferase (decarboxylating), EC 2.3.1.41
   12-methyl-tetra-decanoyl-ACP + H+ + Malonyl-[acyl-carrier protein] → 14-methyl-3-oxo-hexa-decanoyl-ACP + acyl carrier protein + CO2  (cytosol)
   Genes: (0000000.0.peg.1203 and 0000000.0.peg.3695) or (0000000.0.peg.2380 and 0000000.0.peg.3695) or (0000000.0.peg.3020 and 0000000.0.peg.3695)

70. 14-methyl-3-oxo-hexa-decanoyl-ACPNADP+ oxidoreductase, EC 1.1.1.100
   14-methyl-3-oxo-hexa-decanoyl-ACP + H+ + NADPH ⇌ 14-methyl-3-hydroxy-hexa-decanoyl-ACP + NADP+  (cytosol)
   Genes: 0000000.0.peg.1204 or 0000000.0.peg.2379

71. 14-methyl-3-hydroxy-hexa-decanoyl-ACP hydro-lyase, EC 4.2.1.59
   14-methyl-3-hydroxy-hexa-decanoyl-ACP → 14-methyl-trans-hexa-dec-2-enoyl-ACP + H2O  (cytosol)
   Genes: 0000000.0.peg.2684

72. 14-methyl-trans-hexa-dec-2-enoyl-ACPNAD+ oxidoreductase (A-specific), EC 1.3.1.9
   14-methyl-trans-hexa-dec-2-enoyl-ACP + H+ + NADH → 14-methyl-hexa-decanoyl-ACP + NAD+  (cytosol)
   Genes: 0000000.0.peg.2013

73. fatty-acid--CoA ligase (ANTEISO15), EC 6.2.1.3
   ATP + CoA + Fatty acid (Anteiso-C15:0) ⇌ fa4coa,Anteiso-C15:0 CoA Anteisopentadecanoyl-CoA + AMP + Diphosphate  (cytosol)
   Genes: 0000000.0.peg.1092 or 0000000.0.peg.2381 or 0000000.0.peg.3756 or 0000000.0.peg.3773 or 0000000.0.peg.3881 or 0000000.0.peg.857

74. fatty-acid--CoA ligase (ANTEISO17), EC 6.2.1.3
   ATP + CoA + Fatty acid (Anteiso-C17:0) ⇌ fa12coa,Anteiso-C17:0 CoA Anteisoheptadecanoyl-CoA + AMP + Diphosphate  (cytosol)
   Genes: 0000000.0.peg.1092 or 0000000.0.peg.2381 or 0000000.0.peg.3756 or 0000000.0.peg.3773 or 0000000.0.peg.3881 or 0000000.0.peg.857

75. fatty-acid--CoA ligase (ISO14), EC 6.2.1.3
   ATP + CoA + Fatty acid (Iso-C14:0) ⇌ AMP + fa1coa,Iso-C14:0 CoA Isotetradecanoyl-CoA + Diphosphate  (cytosol)
   Genes: 0000000.0.peg.1092 or 0000000.0.peg.2381 or 0000000.0.peg.3756 or 0000000.0.peg.3773 or 0000000.0.peg.3881 or 0000000.0.peg.857

76. fatty-acid--CoA ligase (ISO15), EC 6.2.1.3
   ATP + CoA + Fatty acid (Iso-C15:0) ⇌ AMP + fa3coa,Iso-C15:0 CoA Isopentadecanoyl-CoA + Diphosphate  (cytosol)
   Genes: 0000000.0.peg.1092 or 0000000.0.peg.2381 or 0000000.0.peg.3756 or 0000000.0.peg.3773 or 0000000.0.peg.3881 or 0000000.0.peg.857

77. fatty-acid--CoA ligase (ISO16), EC 6.2.1.3
   ATP + CoA + Fatty acid (iso-C16:0) ⇌ AMP + fa6coa,Iso-C16:0 CoA Isohexadecanoyl-CoA + Diphosphate  (cytosol)
   Genes: 0000000.0.peg.1092 or 0000000.0.peg.2381 or 0000000.0.peg.3756 or 0000000.0.peg.3773 or 0000000.0.peg.3881 or 0000000.0.peg.857

78. fatty-acid--CoA ligase (ISO17), EC 6.2.1.3
   ATP + CoA + Fatty acid (Iso-C17:0) ⇌ AMP + fa11coa, Iso-C17:0 CoA Isoheptadecanoyl-CoA + Diphosphate  (cytosol)
   Genes: 0000000.0.peg.1092 or 0000000.0.peg.2381 or 0000000.0.peg.3756 or 0000000.0.peg.3773 or 0000000.0.peg.3881 or 0000000.0.peg.857

79. 3-hydroxy-palmetoyl-ACP synthesis, EC 2.3.1.41
   2 H+ + Malonyl-[acyl-carrier protein] + Myristoyl-ACP (n-C14:0ACP) + NADPH → R-3-hydroxypalmitoyl-[acyl-carrier protein] + acyl carrier protein + CO2 + NADP+  (cytosol)

Genes: 0000000.0.peg.2684, 0000000.0.peg.1204, 0000000.0.peg.2379, 0000000.0.peg.1203, 0000000.0.peg.3695, 0000000.0.peg.2380, 0000000.0.peg.3020, 0000000.0.peg.2013, 0000000.0.peg.1092, 0000000.0.peg.2381, 0000000.0.peg.3756, 0000000.0.peg.3773, 0000000.0.peg.3881, 0000000.0.peg.857